Cardiolipin Biosynthesis CL(i-14:0/i-15:0/21:0/23:0) (PW538365)

Organism: Mus musculus
Category: Metabolic
Propagated by homology from PW449760

Summary
Cardiolipin (CL) is an important component of the inner mitochondrial membrane where it constitutes about 20% of the total lipid composition. It is essential for the optimal function of numerous enzymes that are involved in mitochondrial energy metabolism (Wikipedia). Cardiolipin biosynthesis occurs mainly in the mitochondria, but there also exists an alternative synthesis route for CDP-diacylglycerol that takes place in the endoplasmic reticulum. This second route may supplement this pathway. All membrane-localized enzymes are coloured dark green in the image. First, dihydroxyacetone phosphate (or glycerone phosphate) from glycolysis is used by the cytosolic enzyme glycerol-3-phosphate dehydrogenase [NAD(+)] to synthesize sn-glycerol 3-phosphate. Second, the mitochondrial outer membrane enzyme glycerol-3-phosphate acyltransferase esterifies an acyl-group to the sn-1 position of sn-glycerol 3-phosphate to form 1-acyl-sn-glycerol 3-phosphate (lysophosphatidic acid or LPA). Third, the enzyme 1-acyl-sn-glycerol-3-phosphate acyltransferase converts LPA into phosphatidic acid (PA or 1,2-diacyl-sn-glycerol 3-phosphate) by esterifying an acyl-group to the sn-2 position of the glycerol backbone. PA is then transferred to the inner mitochondrial membrane to continue cardiolipin synthesis. Fourth, magnesium-dependent phosphatidate cytidylyltransferase catalyzes the conversion of PA into CDP-diacylglycerol. Fifth, CDP-diacylglycerol--glycerol-3-phosphate 3-phosphatidyltransferase synthesizes phosphatidylglycerophosphate (PGP). Sixth, phosphatidylglycerophosphatase and protein-tyrosine phosphatase dephosphorylates PGP to form phosphatidylglycerol (PG). Last, cardiolipin synthase catalyzes the synthesis of cardiolipin by transferring a phosphatidyl group from a second CDP-diacylglycerol to PG. It requires a divalent metal cation cofactor.

Reactions among these elements
1. Dihydroxyacetone phosphate + NADH => Glycerol 3-phosphate + NAD; catalyst: Glycerol-3-phosphate dehydrogenase [NAD(+)], cytoplasmic (Gpd1)
2. Isotetradecanoyl-CoA + Glycerol 3-phosphate => Coenzyme A + LysoPA(i-14:0/0:0); catalyst: Glycerol-3-phosphate acyltransferase
3. LysoPA(i-14:0/0:0) + Isopentadecanoyl-CoA => PA(i-14:0/i-15:0) + Coenzyme A; catalyst: 1-Acyl-sn-glycerol-3-phosphate acyltransferase epsilon
4. Cytidine triphosphate + PA(i-14:0/i-15:0) => Pyrophosphate + CDP-DG(i-14:0/i-15:0); catalyst: Phosphatidate cytidylyltransferase 2
5. CDP-DG(i-14:0/i-15:0) + Glycerol 3-phosphate => PGP(i-14:0/i-15:0) + Cytidine monophosphate; catalyst: CDP-diacylglycerol--glycerol-3-phosphate 3-phosphatidyltransferase, mitochondrial

Proteins
Glycerol-3-phosphate dehydrogenase [NAD(+)], cytoplasmic (Gpd1, P13707); Glycerol-3-phosphate dehydrogenase [NAD(+)], cytoplasmic (Gpd1, Q5DTS5); 1-Acyl-sn-glycerol-3-phosphate acyltransferase epsilon (Agpat5, Q9D1E8); 1-acyl-sn-glycerol-3-phosphate acyltransferase epsilon (Agpat5, Q8CGN6); Phosphatidate cytidylyltransferase 2 (Cds2, Q99L43); Phosphatidate cytidylyltransferase 2 (Cds2, Q6NSU1); CDP-diacylglycerol--glycerol-3-phosphate 3-phosphatidyltransferase, mitochondrial (Pgs1, Q8BHF7); CDP-diacylglycerol--glycerol-3-phosphate 3-phosphatidyltransferase, mitochondrial (Pgs1, Q8R4R7); Phosphatidylglycerophosphatase and protein-tyrosine phosphatase 1 (Ptpmt1, Q66GT5); Phosphatidylglycerophosphatase and protein-tyrosine phosphatase 1 (Ptpmt1, Q9D622); Glycerol-3-phosphate acyltransferase; Cardiolipin synthase

Genes in the diagram
Gpam, Crls1

Metabolites
CDP-DG(i-14:0/i-15:0); Coenzyme A; Cytidine monophosphate; Cytidine triphosphate; Dihydroxyacetone phosphate; Glycerol 3-phosphate; Hydrogen Ion; Isopentadecanoyl-CoA; Isotetradecanoyl-CoA; LysoPA(i-14:0/0:0); NAD; NADH; PA(i-14:0/i-15:0); PG(16:0/16:0); PGP(i-14:0/i-15:0); Phosphate; Pyrophosphate; Water